GDP-mannose biosynthesis in an organism or community that the file does not name
Subsystem of output_pathwaytools_ec042 (PaulineGHG/aucomana), a genome-scale metabolic model of an organism or community that the file does not name. It holds 4 reactions and 5 genes.

1. mannose-1-phosphate guanylyltransferase (2.7.7.13-RXN)
   H+ + GTP + α-D-mannose 1-phosphate => GDP-α-D-mannose + diphosphate  (cytosol)
   Genes: EC042_2286

2. glucose-6-phosphate isomerase (PGLUCISOM-RXN)
   D-glucopyranose 6-phosphate <=> β-D-fructofuranose 6-phosphate  (cytosol)
   Genes: EC042_4395

3. mannose-6-phosphate isomerase (MANNPISOM-RXN)
   D-mannopyranose 6-phosphate <=> β-D-fructofuranose 6-phosphate  (cytosol)
   Genes: EC042_1781

4. phosphomannomutase (PHOSMANMUT-RXN)
   α-D-mannose 1-phosphate <=> D-mannopyranose 6-phosphate  (cytosol)
   Genes: (EC042_2275) or (EC042_2285)

Genes: EC042_2286, EC042_1781, EC042_4395, EC042_2275, EC042_2285